Cardiolipin Biosynthesis CL(i-12:0/13:0/i-18:0/i-24:0) (SMP0228266)

Organism: Homo sapiens
Category: Metabolite Pathway / Metabolic

Reactions among these elements
1. Dihydroxyacetone phosphate + NADH => Glycerol 3-phosphate + NAD; enzyme: Glycerol-3-phosphate dehydrogenase [NAD(+)], cytoplasmic (GPD1)
2. Isododecanoyl-CoA + Glycerol 3-phosphate => Coenzyme A + LysoPA(i-12:0/0:0); enzyme: Glycerol-3-phosphate acyltransferase (GPAM)

Proteins
Glycerol-3-phosphate dehydrogenase [NAD(+)], cytoplasmic (GPD1, P21695); 1-Acyl-sn-glycerol-3-phosphate acyltransferase epsilon (AGPAT5, Q9NUQ2); Phosphatidate cytidylyltransferase 2 (CDS2, O95674); CDP-diacylglycerol--glycerol-3-phosphate 3-phosphatidyltransferase, mitochondrial (PGS1, Q32NB8); Phosphatidylglycerophosphatase and protein-tyrosine phosphatase 1 (PTPMT1, Q8WUK0); Cardiolipin synthase (CRLS1, Q9UJA2); Glycerol-3-phosphate acyltransferase

Genes in the diagram
GPAM

Metabolites
CDP-DG(i-18:0/i-24:0); Coenzyme A; Cytidine monophosphate; Cytidine triphosphate; Dihydroxyacetone phosphate; Glycerol 3-phosphate; Hydrogen Ion; Isododecanoyl-CoA; LysoPA(i-12:0/0:0); NAD; NADH; PG(16:0/16:0); Phosphate; Pyrophosphate; Tridecanoyl-CoA; Water

Summary
Cardiolipin (CL) is an important component of the inner mitochondrial membrane where it constitutes about 20% of the total lipid composition. It is essential for the optimal function of numerous enzymes that are involved in mitochondrial energy metabolism (Wikipedia). Cardiolipin biosynthesis occurs mainly in the mitochondria, but there also exists an alternative synthesis route for CDP-diacylglycerol that takes place in the endoplasmic reticulum. This second route may supplement this pathway. All membrane-localized enzymes are coloured dark green in the image. First, dihydroxyacetone phosphate (or glycerone phosphate) from glycolysis is used by the cytosolic enzyme glycerol-3-phosphate dehydrogenase [NAD(+)] to synthesize sn-glycerol 3-phosphate. Second, the mitochondrial outer membrane enzyme glycerol-3-phosphate acyltransferase esterifies an acyl-group to the sn-1 position of sn-glycerol 3-phosphate to form 1-acyl-sn-glycerol 3-phosphate (lysophosphatidic acid or LPA). Third, the enzyme 1-acyl-sn-glycerol-3-phosphate acyltransferase converts LPA into phosphatidic acid (PA or 1,2-diacyl-sn-glycerol 3-phosphate) by esterifying an acyl-group to the sn-2 position of the glycerol backbone. PA is then transferred to the inner mitochondrial membrane to continue cardiolipin synthesis. Fourth, magnesium-dependent phosphatidate cytidylyltransferase catalyzes the conversion of PA into CDP-diacylglycerol. Fifth, CDP-diacylglycerol--glycerol-3-phosphate 3-phosphatidyltransferase synthesizes phosphatidylglycerophosphate (PGP). Sixth, phosphatidylglycerophosphatase and protein-tyrosine phosphatase dephosphorylates PGP to form phosphatidylglycerol (PG). Last, cardiolipin synthase catalyzes the synthesis of cardiolipin by transferring a phosphatidyl group from a second CDP-diacylglycerol to PG. It requires a divalent metal cation cofactor.

References
PMID 16678169, PMID 21173190, PMID 22409430, PMID 18238778, PMID 16460752, PMID 24549054, PMID 7772607, PMID 14702039, PMID 17974005